Pathway: 2-Oxocarboxylic acid metabolism - Desulfomicrobium baculatum
KEGG pathway dba01210
Organism: Desulfomicrobium baculatum (Prokaryotes > Bacteria > Thermodesulfobacteriota > Desulfomicrobium)
Derived from the reference map by orthology, which does not show that the pathway is active here.
Class: Pathway map

[Valine/isoleucine biosynthesis, pyruvate => valine / 2-oxobutanoate => isoleucine (module M00019, complete in this genome)]
(1) Pyruvate => (S)-2-Acetolactate. (S)-2-Acetolactate + CO2 <=> 2 Pyruvate (R00226, EC 2.2.1.6). Catalysed by acetolactate synthase I/II/III large subunit: Dbac_0408, Dbac_1631; acetolactate synthase I/III small subunit: Dbac_0409, Dbac_1630, Dbac_2685.
(2) (S)-2-Acetolactate <=> 3-Hydroxy-3-methyl-2-oxobutanoic acid (R05071, EC 1.1.1.86). Catalysed by ketol-acid reductoisomerase: Dbac_0410.
(3) 3-Hydroxy-3-methyl-2-oxobutanoic acid => (R)-2,3-Dihydroxy-3-methylbutanoate. (R)-2,3-Dihydroxy-3-methylbutanoate + NADP+ <=> 3-Hydroxy-3-methyl-2-oxobutanoic acid + NADPH + H+ (R04440, EC 1.1.1.86). Catalysed by ketol-acid reductoisomerase: Dbac_0410.
Alternative to steps 2-3: (S)-2-Acetolactate => (R)-2,3-Dihydroxy-3-methylbutanoate. (R)-2,3-Dihydroxy-3-methylbutanoate + NADP+ <=> (S)-2-Acetolactate + NADPH + H+ (R04439, EC 1.1.1.86). Catalysed by ketol-acid reductoisomerase: Dbac_0410.
(4) (R)-2,3-Dihydroxy-3-methylbutanoate => 3-Methyl-2-oxobutanoic acid. (R)-2,3-Dihydroxy-3-methylbutanoate <=> 3-Methyl-2-oxobutanoic acid + H2O (R04441, EC 4.2.1.9). Catalysed by dihydroxy-acid dehydratase: Dbac_3112.
(5) 3-Methyl-2-oxobutanoic acid <=> L-Valine. L-Valine + 2-Oxoglutarate <=> 3-Methyl-2-oxobutanoic acid + L-Glutamate (R01214, EC 2.6.1.42). Catalysed by branched-chain amino acid aminotransferase: Dbac_0183, Dbac_0193, Dbac_1756.
(6) New starting compound: 2-Oxobutanoate => (S)-2-Aceto-2-hydroxybutanoate. Pyruvate + 2-Oxobutanoate <=> (S)-2-Aceto-2-hydroxybutanoate + CO2 (R08648, EC 2.2.1.6). Catalysed by acetolactate synthase I/II/III large subunit: Dbac_0408, Dbac_1631; acetolactate synthase I/III small subunit: Dbac_0409, Dbac_1630, Dbac_2685.
(7) (S)-2-Aceto-2-hydroxybutanoate <=> (R)-3-Hydroxy-3-methyl-2-oxopentanoate (R05069, EC 1.1.1.86). Catalysed by ketol-acid reductoisomerase: Dbac_0410.
(8) (R)-3-Hydroxy-3-methyl-2-oxopentanoate => (R)-2,3-Dihydroxy-3-methylpentanoate. (R)-2,3-Dihydroxy-3-methylpentanoate + NADP+ <=> (R)-3-Hydroxy-3-methyl-2-oxopentanoate + NADPH + H+ (R05068, EC 1.1.1.86). Catalysed by ketol-acid reductoisomerase: Dbac_0410.
(9) (R)-2,3-Dihydroxy-3-methylpentanoate => (S)-3-Methyl-2-oxopentanoic acid. (R)-2,3-Dihydroxy-3-methylpentanoate <=> (S)-3-Methyl-2-oxopentanoic acid + H2O (R05070, EC 4.2.1.9). Catalysed by dihydroxy-acid dehydratase: Dbac_3112.
(10) (S)-3-Methyl-2-oxopentanoic acid <=> L-Isoleucine. L-Isoleucine + 2-Oxoglutarate <=> (S)-3-Methyl-2-oxopentanoic acid + L-Glutamate (R02199, EC 2.6.1.42). Catalysed by branched-chain amino acid aminotransferase: Dbac_0183, Dbac_0193, Dbac_1756.

[Citrate cycle, first carbon oxidation, oxaloacetate => 2-oxoglutarate (module M00010, complete in this genome)]
(1) Oxaloacetate + Acetyl-CoA => Citrate. Citrate + CoA <=> Acetyl-CoA + H2O + Oxaloacetate (R00351, EC 2.3.3.1). Catalysed by citrate synthase: Dbac_1476.
(2) Citrate => Isocitrate. Citrate <=> cis-Aconitate + H2O (R01325, EC 4.2.1.3). Catalysed by aconitate hydratase: Dbac_3193. Then: Isocitrate <=> cis-Aconitate + H2O (R01900, EC 4.2.1.3). Catalysed by aconitate hydratase: Dbac_3193. Alternatively: Citrate <=> Isocitrate (R01324, EC 4.2.1.3). Catalysed by aconitate hydratase: Dbac_3193.
(3) Isocitrate => 2-Oxoglutarate. Isocitrate + NADP+ <=> Oxalosuccinate + NADPH + H+ (R01899, EC 1.1.1.42). Catalysed by isocitrate dehydrogenase: Dbac_1985. Then: Oxalosuccinate <=> 2-Oxoglutarate + CO2 (R00268, EC 1.1.1.42). Catalysed by isocitrate dehydrogenase: Dbac_1985. Alternatively: Isocitrate + NADP+ <=> 2-Oxoglutarate + CO2 + NADPH + H+ (R00267, EC 1.1.1.42). Catalysed by isocitrate dehydrogenase: Dbac_1985.

[Ornithine biosynthesis, glutamate => ornithine (module M00028, complete in this genome)]
(1) L-Glutamate => N-Acetyl-L-glutamate. Acetyl-CoA + L-Glutamate <=> CoA + N-Acetyl-L-glutamate (R00259, EC 2.3.1.1). Catalysed by amino-acid N-acetyltransferase: Dbac_1857; glutamate N-acetyltransferase / amino-acid N-acetyltransferase: Dbac_3188; N-acetylglutamate synthase: Dbac_0878.
(2) N-Acetyl-L-glutamate => N-Acetyl-L-glutamate 5-phosphate. ATP + N-Acetyl-L-glutamate <=> ADP + N-Acetyl-L-glutamate 5-phosphate (R02649, EC 2.7.2.8). Catalysed by acetylglutamate kinase: Dbac_1101.
(3) N-Acetyl-L-glutamate 5-phosphate => N-Acetyl-L-glutamate 5-semialdehyde. N-Acetyl-L-glutamate 5-semialdehyde + Orthophosphate + NADP+ <=> N-Acetyl-L-glutamate 5-phosphate + NADPH + H+ (R03443, EC 1.2.1.38). Catalysed by N-acetyl-gamma-glutamyl-phosphate reductase: Dbac_3128.
(4) N-Acetyl-L-glutamate 5-semialdehyde => N-Acetylornithine. N-Acetylornithine + 2-Oxoglutarate <=> N-Acetyl-L-glutamate 5-semialdehyde + L-Glutamate (R02283, EC 2.6.1.11). Catalysed by acetylornithine/N-succinyldiaminopimelate aminotransferase: Dbac_2872.
(5) N-Acetylornithine => L-Ornithine. N-Acetylornithine + L-Glutamate <=> L-Ornithine + N-Acetyl-L-glutamate (R02282, EC 2.3.1.35). Catalysed by glutamate N-acetyltransferase / amino-acid N-acetyltransferase: Dbac_3188.

[Leucine biosynthesis, 2-oxoisovalerate => 2-oxoisocaproate (module M00432, complete in this genome)]
(1) 3-Methyl-2-oxobutanoic acid + Acetyl-CoA => alpha-Isopropylmalate. alpha-Isopropylmalate + CoA <=> Acetyl-CoA + 3-Methyl-2-oxobutanoic acid + H2O (R01213, EC 2.3.3.13). Catalysed by 2-isopropylmalate synthase: Dbac_1743, Dbac_2425.
(2) alpha-Isopropylmalate => (2R,3S)-3-Isopropylmalate. alpha-Isopropylmalate <=> 2-Isopropylmaleate + H2O (R03968, EC 4.2.1.33). Catalysed by 3-isopropylmalate/(R)-2-methylmalate dehydratase large subunit: Dbac_1742; 3-isopropylmalate/(R)-2-methylmalate dehydratase small subunit: Dbac_1741. Then: (2R,3S)-3-Isopropylmalate <=> 2-Isopropylmaleate + H2O (R04001, EC 4.2.1.33). Catalysed by 3-isopropylmalate/(R)-2-methylmalate dehydratase large subunit: Dbac_1742; 3-isopropylmalate/(R)-2-methylmalate dehydratase small subunit: Dbac_1741.
(3) (2R,3S)-3-Isopropylmalate => 4-Methyl-2-oxopentanoate. (2R,3S)-3-Isopropylmalate + NAD+ <=> (2S)-2-Isopropyl-3-oxosuccinate + NADH + H+ (R04426, EC 1.1.1.85). Catalysed by 3-isopropylmalate dehydrogenase: Dbac_1740. Then: 4-Methyl-2-oxopentanoate + CO2 <=> (2S)-2-Isopropyl-3-oxosuccinate (R01652). Non-enzymatic.

[Pyruvate oxidation, pyruvate => acetyl-CoA (module M00307, complete in this genome)]
(1) Pyruvate + Thiamin diphosphate => 2-(alpha-Hydroxyethyl)thiamine diphosphate. Pyruvate + Thiamin diphosphate <=> 2-(alpha-Hydroxyethyl)thiamine diphosphate + CO2 (R00014, EC 2.2.1.6). Catalysed by acetolactate synthase I/II/III large subunit: Dbac_0408, Dbac_1631; acetolactate synthase I/III small subunit: Dbac_0409, Dbac_1630, Dbac_2685.
(2) 2-(alpha-Hydroxyethyl)thiamine diphosphate + Enzyme N6-(lipoyl)lysine => [Dihydrolipoyllysine-residue acetyltransferase] S-acetyldihydrolipoyllysine + Thiamin diphosphate. Reaction R03270. No gene is listed for this step.
(3) [Dihydrolipoyllysine-residue acetyltransferase] S-acetyldihydrolipoyllysine => Acetyl-CoA + Enzyme N6-(dihydrolipoyl)lysine. Reaction R02569. No gene is listed for this step.
Alternative to steps 1-3: Pyruvate => Acetyl-CoA. Pyruvate + CoA + NAD+ <=> Acetyl-CoA + CO2 + NADH + H+ (R00209, EC 1.2.1.104). Catalysed by dihydrolipoyl dehydrogenase: Dbac_0562. Alternatively: 2 Reduced ferredoxin + Acetyl-CoA + CO2 + 2 H+ <=> 2 Oxidized ferredoxin + Pyruvate + CoA (R01196, EC 1.2.7.1, 1.2.7.11). Catalysed by 2-oxoglutarate/2-oxoacid ferredoxin oxidoreductase subunit alpha: Dbac_0088, Dbac_0188, Dbac_2721; 2-oxoglutarate/2-oxoacid ferredoxin oxidoreductase subunit beta: Dbac_0089, Dbac_0189, Dbac_2722; pyruvate-ferredoxin/flavodoxin oxidoreductase: Dbac_1044. Alternatively: Pyruvate + CoA + Oxidized flavodoxin <=> Acetyl-CoA + CO2 + Reduced flavodoxin (R10866, EC 1.2.8.1). Catalysed by pyruvate-ferredoxin/flavodoxin oxidoreductase: Dbac_1044.
(4) Enzyme N6-(dihydrolipoyl)lysine => Enzyme N6-(lipoyl)lysine. Enzyme N6-(dihydrolipoyl)lysine + NAD+ <=> Enzyme N6-(lipoyl)lysine + NADH + H+ (R07618, EC 1.8.1.4). Catalysed by dihydrolipoyl dehydrogenase: Dbac_0562.

[Isoleucine biosynthesis, pyruvate => 2-oxobutanoate (module M00535, partly present)]
(1) Pyruvate => (R)-2-Methylmalate. Reaction R07399. No gene is listed for this step.
(2) (R)-2-Methylmalate => 2-Methylmaleate. (R)-2-Methylmalate <=> 2-Methylmaleate + H2O (R03896, EC 4.2.1.35). Catalysed by 3-isopropylmalate/(R)-2-methylmalate dehydratase large subunit: Dbac_1742; 3-isopropylmalate/(R)-2-methylmalate dehydratase small subunit: Dbac_1741.
(3) 2-Methylmaleate => D-erythro-3-Methylmalate. 2-Methylmaleate + H2O <=> D-erythro-3-Methylmalate (R03898, EC 4.2.1.35). Catalysed by 3-isopropylmalate/(R)-2-methylmalate dehydratase large subunit: Dbac_1742; 3-isopropylmalate/(R)-2-methylmalate dehydratase small subunit: Dbac_1741.
(4) D-erythro-3-Methylmalate => 2-Oxobutanoate. 2-Oxobutanoate + CO2 + NADH + H+ <=> D-erythro-3-Methylmalate + NAD+ (R00994, EC 1.1.1.85). Catalysed by 3-isopropylmalate dehydrogenase: Dbac_1740.

[Further reactions]
L-Aspartate => 4-Phospho-L-aspartate. ATP + L-Aspartate <=> ADP + 4-Phospho-L-aspartate (R00480, EC 2.7.2.4). Catalysed by aspartate kinase: Dbac_0700, Dbac_1347.
4-Phospho-L-aspartate => L-Aspartate 4-semialdehyde. L-Aspartate 4-semialdehyde + Orthophosphate + NADP+ <=> 4-Phospho-L-aspartate + NADPH + H+ (R02291, EC 1.2.1.11). Catalysed by aspartate-semialdehyde dehydrogenase: Dbac_1757.
2-Oxoglutarate <=> L-Glutamate. L-Alanine + 2-Oxoglutarate <=> Pyruvate + L-Glutamate (R00258, EC 2.6.1.2). Catalysed by alanine-synthesizing transaminase: Dbac_1384.
Links 2-Oxoglutarate + L-Phenylalanine and L-Glutamate + Phenylpyruvate. L-Phenylalanine + 2-Oxoglutarate <=> Phenylpyruvate + L-Glutamate (R00694, EC 2.6.1.1). Catalysed by aspartate aminotransferase: Dbac_2014, Dbac_2987; aspartate aminotransferase: Dbac_3303.
Links 2-Oxoglutarate + L-Tyrosine and L-Glutamate + 3-(4-Hydroxyphenyl)pyruvate. L-Tyrosine + 2-Oxoglutarate <=> 3-(4-Hydroxyphenyl)pyruvate + L-Glutamate (R00734, EC 2.6.1.1). Catalysed by aspartate aminotransferase: Dbac_2014, Dbac_2987; aspartate aminotransferase: Dbac_3303.
2-Oxoglutarate => Succinyl-CoA. 2 Reduced ferredoxin + Succinyl-CoA + CO2 + 2 H+ <=> 2 Oxidized ferredoxin + 2-Oxoglutarate + CoA (R01197, EC 1.2.7.11, 1.2.7.3). Catalysed by 2-oxoglutarate/2-oxoacid ferredoxin oxidoreductase subunit alpha: Dbac_0088, Dbac_0188, Dbac_2721; 2-oxoglutarate/2-oxoacid ferredoxin oxidoreductase subunit beta: Dbac_0089, Dbac_0189, Dbac_2722; 2-oxoglutarate ferredoxin oxidoreductase subunit delta: Dbac_0087, Dbac_2720; 2-oxoglutarate ferredoxin oxidoreductase subunit gamma: Dbac_0090, Dbac_2723.
2-Oxoglutarate => Succinyl-CoA. 2-Oxoglutarate + CoA + NAD+ <=> Succinyl-CoA + CO2 + NADH + H+ (R08549, EC 1.2.1.105). Catalysed by dihydrolipoyl dehydrogenase: Dbac_0562.
2-Oxoadipate => Glutaryl-CoA. 2-Oxoadipate + CoA + NAD+ <=> Glutaryl-CoA + CO2 + NADH + H+ (R01933, EC 1.2.1.-). Catalysed by dihydrolipoyl dehydrogenase: Dbac_0562.
2-Oxoadipate <=> L-2-Aminoadipate. L-2-Aminoadipate + 2-Oxoglutarate <=> 2-Oxoadipate + L-Glutamate (R01939, EC 2.6.1.39). Catalysed by 2-aminoadipate transaminase: Dbac_3055.
3-Methyl-2-oxobutanoic acid => 2-Methylpropanoyl-CoA. 3-Methyl-2-oxobutanoic acid + CoA + NAD+ <=> 2-Methylpropanoyl-CoA + CO2 + NADH + H+ (R01210, EC 1.2.1.25). Catalysed by dihydrolipoyl dehydrogenase: Dbac_0562.
2-Oxobutanoate <=> (S)-2-Aminobutanoate. (S)-2-Aminobutanoate + 2-Oxoglutarate <=> 2-Oxobutanoate + L-Glutamate (R10991, EC 2.6.1.42). Catalysed by branched-chain amino acid aminotransferase: Dbac_0183, Dbac_0193, Dbac_1756.
(S)-3-Methyl-2-oxopentanoic acid => (S)-2-Methylbutanoyl-CoA. (S)-3-Methyl-2-oxopentanoic acid + CoA + NAD+ <=> (S)-2-Methylbutanoyl-CoA + CO2 + NADH + H+ (R03171, EC 1.2.1.25). Catalysed by dihydrolipoyl dehydrogenase: Dbac_0562.
Oxaloacetate <=> L-Aspartate. L-Aspartate + 2-Oxoglutarate <=> Oxaloacetate + L-Glutamate (R00355, EC 2.6.1.1). Catalysed by aspartate aminotransferase: Dbac_2014, Dbac_2987; aspartate aminotransferase: Dbac_3303.
alpha-Isopropylmalate => (2R,3S)-3-Isopropylmalate. (2R,3S)-3-Isopropylmalate <=> alpha-Isopropylmalate (R10170, EC 4.2.1.33). Catalysed by 3-isopropylmalate/(R)-2-methylmalate dehydratase large subunit: Dbac_1742; 3-isopropylmalate/(R)-2-methylmalate dehydratase small subunit: Dbac_1741.
(2R,3S)-3-Isopropylmalate => 4-Methyl-2-oxopentanoate. (2R,3S)-3-Isopropylmalate + NAD+ <=> 4-Methyl-2-oxopentanoate + CO2 + NADH + H+ (R10052, EC 1.1.1.85). Catalysed by 3-isopropylmalate dehydrogenase: Dbac_1740.
4-Methyl-2-oxopentanoate <=> L-Leucine. L-Leucine + 2-Oxoglutarate <=> 4-Methyl-2-oxopentanoate + L-Glutamate (R01090, EC 2.6.1.42). Catalysed by branched-chain amino acid aminotransferase: Dbac_0183, Dbac_0193, Dbac_1756.
4-Methyl-2-oxopentanoate => 3-Methylbutanoyl-CoA. 4-Methyl-2-oxopentanoate + CoA + NAD+ <=> 3-Methylbutanoyl-CoA + CO2 + NADH + H+ (R01651, EC 1.2.1.25). Catalysed by dihydrolipoyl dehydrogenase: Dbac_0562.
L-Alanine <=> Pyruvate. L-Alanine + Glyoxylate <=> Pyruvate + Glycine (R00369, EC 2.6.1.-). Catalysed by 2-aminoadipate transaminase: Dbac_3055.
2-(2'-Methylthio)ethylmalic acid <=> 3-(2'-Methylthio)ethylmalic acid (R08620, EC 4.2.1.170). Catalysed by 3-isopropylmalate/(R)-2-methylmalate dehydratase large subunit: Dbac_1742.
Links 2-Oxo-5-methylthiopentanoic acid and Homomethionine. 2-Oxo-5-methylthiopentanoic acid + L-Amino acid <=> Homomethionine + 2-Oxo acid (R08622, EC 2.6.1.-). Catalysed by branched-chain amino acid aminotransferase: Dbac_0183, Dbac_0193, Dbac_1756.
2-(3'-Methylthio)propylmalic acid <=> 3-(3'-Methylthio)propylmalic acid (R08624, EC 4.2.1.170). Catalysed by 3-isopropylmalate/(R)-2-methylmalate dehydratase large subunit: Dbac_1742.
Links 2-Oxo-6-methylthiohexanoic acid and Dihomomethionine. 2-Oxo-6-methylthiohexanoic acid + L-Amino acid <=> Dihomomethionine + 2-Oxo acid (R08626, EC 2.6.1.-). Catalysed by branched-chain amino acid aminotransferase: Dbac_0183, Dbac_0193, Dbac_1756.
2-(4'-Methylthio)butylmalic acid <=> 3-(4'-Methylthio)butylmalic acid (R08628, EC 4.2.1.170). Catalysed by 3-isopropylmalate/(R)-2-methylmalate dehydratase large subunit: Dbac_1742.
2-(5'-Methylthio)pentylmalic acid <=> 3-(5'-Methylthio)pentylmalic acid (R08634, EC 4.2.1.170). Catalysed by 3-isopropylmalate/(R)-2-methylmalate dehydratase large subunit: Dbac_1742.
2-(6'-Methylthio)hexylmalic acid <=> 3-(6'-Methylthio)hexylmalic acid (R08641, EC 4.2.1.170). Catalysed by 3-isopropylmalate/(R)-2-methylmalate dehydratase large subunit: Dbac_1742.
2-(7'-Methylthio)heptylmalic acid <=> 3-(7'-Methylthio)heptylmalic acid (R08645, EC 4.2.1.170). Catalysed by 3-isopropylmalate/(R)-2-methylmalate dehydratase large subunit: Dbac_1742.

[Modules complete in this genome]
Valine/isoleucine biosynthesis, pyruvate => valine / 2-oxobutanoate => isoleucine (M00019)
Ornithine biosynthesis, glutamate => ornithine (M00028)
Citrate cycle, first carbon oxidation, oxaloacetate => 2-oxoglutarate (M00010)
Leucine biosynthesis, 2-oxoisovalerate => 2-oxoisocaproate (M00432)
Pyruvate oxidation, pyruvate => acetyl-CoA (M00307)
